One subsystem of ecModel_batch (SysBioChalmers/EnzymeConstrained_humanModels), a genome-scale metabolic model of Homo sapiens: 208 reactions and 28 genes.

- arachidonate [endoplasmic reticulum] + 2 O2 [endoplasmic reticulum] + 5.2659e-08 prot_P35354 [extracellular] -> prostaglandin G2 [endoplasmic reticulum]. (No1), encoded by PTGS2.
- 2 H+ [endoplasmic reticulum] + prostaglandin G2 [endoplasmic reticulum] + 5.2659e-08 prot_P35354 [extracellular] -> H2O [endoplasmic reticulum] + prostaglandin H2 [endoplasmic reticulum]. (No1), encoded by PTGS2.
- prostaglandin H2 [endoplasmic reticulum] + 0.00011338 prot_Q16647 [extracellular] -> prostaglandin I2 [endoplasmic reticulum]. (No1), encoded by PTGIS.
- prostaglandin H2 [endoplasmic reticulum] + 1.025e-05 prot_P24557 [extracellular] -> thromboxane A2 [endoplasmic reticulum]. (No1), encoded by TBXAS1.
- dihomo-gamma-linolenate [cytosol] + 2 O2 [cytosol] + 5.2659e-08 prot_P35354 [extracellular] -> prostaglandin G1 [cytosol]. (No1), encoded by PTGS2.
- dihomo-gamma-linolenate [endoplasmic reticulum] + 2 O2 [endoplasmic reticulum] + 5.2659e-08 prot_P35354 [extracellular] -> prostaglandin G1 [endoplasmic reticulum]. (No1), encoded by PTGS2.
- 2 H+ [endoplasmic reticulum] + prostaglandin G1 [endoplasmic reticulum] + 5.2659e-08 prot_P35354 [extracellular] -> H2O [endoplasmic reticulum] + prostaglandin H1 [endoplasmic reticulum]. (No1), encoded by PTGS2.
- H2O [endoplasmic reticulum] + prostaglandin H1 [endoplasmic reticulum] + 5.2659e-08 prot_P35354 [extracellular] -> 2 H+ [endoplasmic reticulum] + prostaglandin G1 [endoplasmic reticulum]. (reversible) (No1), encoded by PTGS2.
- H2O + prostaglandin J2 -> prostaglandin D2 in the cytosol. HMR 1332, no gene assigned.
- prostaglandin D2 -> H2O + prostaglandin J2 in the cytosol. (reversible), no gene assigned.
- prostaglandin J2 -> 15-deoxy-prostaglandin J2 + H2O in the cytosol. (reversible), no gene assigned.
- 15-deoxy-prostaglandin J2 + H2O -> prostaglandin J2 in the cytosol. HMR_1375, no gene assigned.
- GSH + prostaglandin J2 -> pmet_HMR_1367 in the cytosol. (arm), encoded by MGST1 or GSTO2 or GSTP1 or MGST2 or GSTT2 or GSTZ1 or GSTT2B or GSTM3 or MGST3 or PTGES or GSTO1 or GSTM4 or GSTA4 or AKR1C3 or GSTK1 or GSTM2.
- 2.0276e-07 prot_P10620 [extracellular] + pmet_HMR_1367 [cytosol] -> S-(PGJ2)-glutathione [cytosol]. (No1), encoded by MGST1.
- S-(PGJ2)-glutathione -> pmet_HMR_1367_REV in the cytosol. (reversible) (arm), encoded by MGST1 or GSTO2 or GSTP1 or MGST2 or GSTT2 or GSTZ1 or GSTT2B or GSTM3 or MGST3 or PTGES or GSTO1 or GSTM4 or GSTA4 or AKR1C3 or GSTK1 or GSTM2.
- 2.8935e-08 prot_P10620 [extracellular] + pmet_HMR_1367_REV [cytosol] -> GSH [cytosol] + prostaglandin J2 [cytosol]. (reversible) (No1), encoded by MGST1.
- GSH + prostaglandin A2 -> pmet_HMR_1370 in the cytosol. (arm), encoded by MGST1 or GSTO2 or GSTP1 or MGST2 or GSTT2 or GSTZ1 or GSTT2B or GSTM3 or MGST3 or PTGES or GSTO1 or GSTM4 or GSTA4 or GSTK1 or GSTM2.
- 2.0276e-07 prot_P10620 [extracellular] + pmet_HMR_1370 [cytosol] -> S-(PGA2)-glutathione [cytosol]. (No1), encoded by MGST1.
- S-(PGA2)-glutathione -> pmet_HMR_1370_REV in the cytosol. (reversible) (arm), encoded by MGST1 or GSTO2 or GSTP1 or MGST2 or GSTT2 or GSTZ1 or GSTT2B or GSTM3 or MGST3 or PTGES or GSTO1 or GSTM4 or GSTA4 or GSTK1 or GSTM2.
- 2.8935e-08 prot_P10620 [extracellular] + pmet_HMR_1370_REV [cytosol] -> GSH [cytosol] + prostaglandin A2 [cytosol]. (reversible) (No1), encoded by MGST1.
- delta-12-prostaglandin J2 + GSH -> pmet_HMR_1379 in the cytosol. (arm), encoded by MGST1 or GSTO2 or GSTP1 or MGST2 or GSTT2 or GSTZ1 or GSTT2B or GSTM3 or MGST3 or PTGES or GSTO1 or GSTM4 or GSTA4 or GSTK1 or GSTM2.
- 2.0276e-07 prot_P10620 [extracellular] + pmet_HMR_1379 [cytosol] -> S-(9-deoxy-delta9,12-PGD2)-glutathione [cytosol]. (No1), encoded by MGST1.
- H+ [cytosol] + NADPH [cytosol] + S-(9-deoxy-delta9,12-PGD2)-glutathione [cytosol] + 0.0036075 prot_P42330 [extracellular] -> NADP+ [cytosol] + S-(11-OH-9-deoxy-delta9,12-PGD2)-glutathione [cytosol]. (No1), encoded by AKR1C3.
- NADP+ [cytosol] + S-(11-OH-9-deoxy-delta9,12-PGD2)-glutathione [cytosol] + 1.1067e-06 prot_P42330 [extracellular] -> H+ [cytosol] + NADPH [cytosol] + S-(9-deoxy-delta9,12-PGD2)-glutathione [cytosol]. (reversible) (No1), encoded by AKR1C3.
- S-(9-deoxy-delta9,12-PGD2)-glutathione -> pmet_HMR_1379_REV in the cytosol. (reversible) (arm), encoded by MGST1 or GSTO2 or GSTP1 or MGST2 or GSTT2 or GSTZ1 or GSTT2B or GSTM3 or MGST3 or PTGES or GSTO1 or GSTM4 or GSTA4 or GSTK1 or GSTM2.
- 2.8935e-08 prot_P10620 [extracellular] + pmet_HMR_1379_REV [cytosol] -> delta-12-prostaglandin J2 [cytosol] + GSH [cytosol]. (reversible) (No1), encoded by MGST1.
- 9-deoxy-delta12-PGD2 + GSH -> pmet_HMR_1384 in the cytosol. (arm), encoded by MGST1 or GSTO2 or GSTP1 or MGST2 or GSTT2 or GSTZ1 or GSTT2B or GSTM3 or MGST3 or PTGES or GSTO1 or GSTM4 or GSTA4 or GSTK1 or GSTM2.
- 2.0276e-07 prot_P10620 [extracellular] + pmet_HMR_1384 [cytosol] -> S-(9-deoxy-delta12-PGD2)-glutathione [cytosol]. (No1), encoded by MGST1.
- H+ [cytosol] + NADPH [cytosol] + S-(9-deoxy-delta12-PGD2)-glutathione [cytosol] + 0.0036075 prot_P42330 [extracellular] -> NADP+ [cytosol] + S-(11-hydroxy-9-deoxy-delta12-PGD2)-glutathione [cytosol]. (No1), encoded by AKR1C3.
- NADP+ [cytosol] + S-(11-hydroxy-9-deoxy-delta12-PGD2)-glutathione [cytosol] + 1.1067e-06 prot_P42330 [extracellular] -> H+ [cytosol] + NADPH [cytosol] + S-(9-deoxy-delta12-PGD2)-glutathione [cytosol]. (reversible) (No1), encoded by AKR1C3.
- S-(9-deoxy-delta12-PGD2)-glutathione -> pmet_HMR_1384_REV in the cytosol. (reversible) (arm), encoded by MGST1 or GSTO2 or GSTP1 or MGST2 or GSTT2 or GSTZ1 or GSTT2B or GSTM3 or MGST3 or PTGES or GSTO1 or GSTM4 or GSTA4 or GSTK1 or GSTM2.
- 2.8935e-08 prot_P10620 [extracellular] + pmet_HMR_1384_REV [cytosol] -> 9-deoxy-delta12-PGD2 [cytosol] + GSH [cytosol]. (reversible) (No1), encoded by MGST1.
- GSH + prostaglandin A1 -> pmet_HMR_1398 in the cytosol. (arm), encoded by MGST1 or GSTO2 or GSTP1 or MGST2 or GSTT2 or GSTZ1 or GSTT2B or GSTM3 or MGST3 or PTGES or GSTO1 or GSTM4 or GSTA4 or GSTK1 or GSTM2.
- 2.0276e-07 prot_P10620 [extracellular] + pmet_HMR_1398 [cytosol] -> S-(PGA1)-glutathione [cytosol]. (No1), encoded by MGST1.
- S-(PGA1)-glutathione -> pmet_HMR_1398_REV in the cytosol. (reversible) (arm), encoded by MGST1 or GSTO2 or GSTP1 or MGST2 or GSTT2 or GSTZ1 or GSTT2B or GSTM3 or MGST3 or PTGES or GSTO1 or GSTM4 or GSTA4 or GSTK1 or GSTM2.
- 2.8935e-08 prot_P10620 [extracellular] + pmet_HMR_1398_REV [cytosol] -> GSH [cytosol] + prostaglandin A1 [cytosol]. (reversible) (No1), encoded by MGST1.
- H2O + prostaglandin A1 -> pmet_HMR_1395 in the cytosol. (arm), encoded by RPP14 or SCARF2.
- 0.00021368 prot_O95059 [extracellular] + pmet_HMR_1395 [cytosol] -> prostaglandin E1 [cytosol]. (No1), encoded by RPP14.
- prostaglandin E1 -> pmet_HMR_1394 in the cytosol. (arm), encoded by PTGES3 or PTGES2 or PTGES.
- 3.7037e-06 prot_Q15185 [extracellular] + pmet_HMR_1394 [cytosol] -> prostaglandin H1 [cytosol]. (No1), encoded by PTGES3.
- prostaglandin H1 -> pmet_HMR_1394_REV in the cytosol. (reversible) (arm), encoded by PTGES3 or PTGES2 or PTGES.
- 3.7037e-06 prot_Q15185 [extracellular] + pmet_HMR_1394_REV [cytosol] -> prostaglandin E1 [cytosol]. (reversible) (No1), encoded by PTGES3.
- prostaglandin E1 -> pmet_HMR_1395_REV in the cytosol. (reversible) (arm), encoded by RPP14 or SCARF2.
- 0.00021368 prot_O95059 [extracellular] + pmet_HMR_1395_REV [cytosol] -> H2O [cytosol] + prostaglandin A1 [cytosol]. (reversible) (No1), encoded by RPP14.
- 0.00021368 prot_Q96GP6 [extracellular] + pmet_HMR_1395_REV [cytosol] -> H2O [cytosol] + prostaglandin A1 [cytosol]. (reversible) (No2), encoded by SCARF2.
- 3.7037e-06 prot_Q9H7Z7 [extracellular] + pmet_HMR_1394_REV [cytosol] -> prostaglandin E1 [cytosol]. (reversible) (No2), encoded by PTGES2.
- 3.7037e-06 prot_O14684 [extracellular] + pmet_HMR_1394_REV [cytosol] -> prostaglandin E1 [cytosol]. (reversible) (No3), encoded by PTGES.
- 3.7037e-06 prot_Q9H7Z7 [extracellular] + pmet_HMR_1394 [cytosol] -> prostaglandin H1 [cytosol]. (No2), encoded by PTGES2.
- 3.7037e-06 prot_O14684 [extracellular] + pmet_HMR_1394 [cytosol] -> prostaglandin H1 [cytosol]. (No3), encoded by PTGES.
- 0.00021368 prot_Q96GP6 [extracellular] + pmet_HMR_1395 [cytosol] -> prostaglandin E1 [cytosol]. (No2), encoded by SCARF2.
- 2.8935e-08 prot_Q9H4Y5 [extracellular] + pmet_HMR_1398_REV [cytosol] -> GSH [cytosol] + prostaglandin A1 [cytosol]. (reversible) (No2), encoded by GSTO2.
- 2.8935e-08 prot_P09211 [extracellular] + pmet_HMR_1398_REV [cytosol] -> GSH [cytosol] + prostaglandin A1 [cytosol]. (reversible) (No3), encoded by GSTP1.
- 2.8935e-08 prot_Q99735 [extracellular] + pmet_HMR_1398_REV [cytosol] -> GSH [cytosol] + prostaglandin A1 [cytosol]. (reversible) (No4), encoded by MGST2.
- 2.8935e-08 prot_O43708 [extracellular] + pmet_HMR_1398_REV [cytosol] -> GSH [cytosol] + prostaglandin A1 [cytosol]. (reversible) (No5), encoded by GSTZ1.
- 2.8935e-08 prot_P0CG30 [extracellular] + pmet_HMR_1398_REV [cytosol] -> GSH [cytosol] + prostaglandin A1 [cytosol]. (reversible) (No6), encoded by GSTT2B.
- 2.8935e-08 prot_P21266 [extracellular] + pmet_HMR_1398_REV [cytosol] -> GSH [cytosol] + prostaglandin A1 [cytosol]. (reversible) (No7), encoded by GSTM3.
- 2.8935e-08 prot_O14880 [extracellular] + pmet_HMR_1398_REV [cytosol] -> GSH [cytosol] + prostaglandin A1 [cytosol]. (reversible) (No8), encoded by MGST3.
- 3.7037e-06 prot_O14684 [extracellular] + pmet_HMR_1398_REV [cytosol] -> GSH [cytosol] + prostaglandin A1 [cytosol]. (reversible) (No9), encoded by PTGES.
- 2.8935e-08 prot_P78417 [extracellular] + pmet_HMR_1398_REV [cytosol] -> GSH [cytosol] + prostaglandin A1 [cytosol]. (reversible) (No10), encoded by GSTO1.
- 2.8935e-08 prot_Q03013 [extracellular] + pmet_HMR_1398_REV [cytosol] -> GSH [cytosol] + prostaglandin A1 [cytosol]. (reversible) (No11), encoded by GSTM4.
- 2.8935e-08 prot_O15217 [extracellular] + pmet_HMR_1398_REV [cytosol] -> GSH [cytosol] + prostaglandin A1 [cytosol]. (reversible) (No12), encoded by GSTA4.
- 2.8935e-08 prot_Q9Y2Q3 [extracellular] + pmet_HMR_1398_REV [cytosol] -> GSH [cytosol] + prostaglandin A1 [cytosol]. (reversible) (No13), encoded by GSTK1.
- 2.8935e-08 prot_P28161 [extracellular] + pmet_HMR_1398_REV [cytosol] -> GSH [cytosol] + prostaglandin A1 [cytosol]. (reversible) (No14), encoded by GSTM2.
- 2.0276e-07 prot_Q9H4Y5 [extracellular] + pmet_HMR_1398 [cytosol] -> S-(PGA1)-glutathione [cytosol]. (No2), encoded by GSTO2.
- 2.0276e-07 prot_P09211 [extracellular] + pmet_HMR_1398 [cytosol] -> S-(PGA1)-glutathione [cytosol]. (No3), encoded by GSTP1.
- 2.0276e-07 prot_Q99735 [extracellular] + pmet_HMR_1398 [cytosol] -> S-(PGA1)-glutathione [cytosol]. (No4), encoded by MGST2.
- 2.0276e-07 prot_O43708 [extracellular] + pmet_HMR_1398 [cytosol] -> S-(PGA1)-glutathione [cytosol]. (No5), encoded by GSTZ1.
- 2.0276e-07 prot_P0CG30 [extracellular] + pmet_HMR_1398 [cytosol] -> S-(PGA1)-glutathione [cytosol]. (No6), encoded by GSTT2B.
- 2.0276e-07 prot_P21266 [extracellular] + pmet_HMR_1398 [cytosol] -> S-(PGA1)-glutathione [cytosol]. (No7), encoded by GSTM3.
- 2.0276e-07 prot_O14880 [extracellular] + pmet_HMR_1398 [cytosol] -> S-(PGA1)-glutathione [cytosol]. (No8), encoded by MGST3.
- 3.7037e-06 prot_O14684 [extracellular] + pmet_HMR_1398 [cytosol] -> S-(PGA1)-glutathione [cytosol]. (No9), encoded by PTGES.
- 2.0276e-07 prot_P78417 [extracellular] + pmet_HMR_1398 [cytosol] -> S-(PGA1)-glutathione [cytosol]. (No10), encoded by GSTO1.
- 2.0276e-07 prot_Q03013 [extracellular] + pmet_HMR_1398 [cytosol] -> S-(PGA1)-glutathione [cytosol]. (No11), encoded by GSTM4.
- 2.0276e-07 prot_O15217 [extracellular] + pmet_HMR_1398 [cytosol] -> S-(PGA1)-glutathione [cytosol]. (No12), encoded by GSTA4.
- 2.0276e-07 prot_Q9Y2Q3 [extracellular] + pmet_HMR_1398 [cytosol] -> S-(PGA1)-glutathione [cytosol]. (No13), encoded by GSTK1.
- 2.0276e-07 prot_P28161 [extracellular] + pmet_HMR_1398 [cytosol] -> S-(PGA1)-glutathione [cytosol]. (No14), encoded by GSTM2.
- 2.8935e-08 prot_Q9H4Y5 [extracellular] + pmet_HMR_1384_REV [cytosol] -> 9-deoxy-delta12-PGD2 [cytosol] + GSH [cytosol]. (reversible) (No2), encoded by GSTO2.
- 2.8935e-08 prot_P09211 [extracellular] + pmet_HMR_1384_REV [cytosol] -> 9-deoxy-delta12-PGD2 [cytosol] + GSH [cytosol]. (reversible) (No3), encoded by GSTP1.
- 2.8935e-08 prot_Q99735 [extracellular] + pmet_HMR_1384_REV [cytosol] -> 9-deoxy-delta12-PGD2 [cytosol] + GSH [cytosol]. (reversible) (No4), encoded by MGST2.
- 2.8935e-08 prot_O43708 [extracellular] + pmet_HMR_1384_REV [cytosol] -> 9-deoxy-delta12-PGD2 [cytosol] + GSH [cytosol]. (reversible) (No5), encoded by GSTZ1.
- 2.8935e-08 prot_P0CG30 [extracellular] + pmet_HMR_1384_REV [cytosol] -> 9-deoxy-delta12-PGD2 [cytosol] + GSH [cytosol]. (reversible) (No6), encoded by GSTT2B.
- 2.8935e-08 prot_P21266 [extracellular] + pmet_HMR_1384_REV [cytosol] -> 9-deoxy-delta12-PGD2 [cytosol] + GSH [cytosol]. (reversible) (No7), encoded by GSTM3.
- 2.8935e-08 prot_O14880 [extracellular] + pmet_HMR_1384_REV [cytosol] -> 9-deoxy-delta12-PGD2 [cytosol] + GSH [cytosol]. (reversible) (No8), encoded by MGST3.
- 3.7037e-06 prot_O14684 [extracellular] + pmet_HMR_1384_REV [cytosol] -> 9-deoxy-delta12-PGD2 [cytosol] + GSH [cytosol]. (reversible) (No9), encoded by PTGES.
- 2.8935e-08 prot_P78417 [extracellular] + pmet_HMR_1384_REV [cytosol] -> 9-deoxy-delta12-PGD2 [cytosol] + GSH [cytosol]. (reversible) (No10), encoded by GSTO1.
- 2.8935e-08 prot_Q03013 [extracellular] + pmet_HMR_1384_REV [cytosol] -> 9-deoxy-delta12-PGD2 [cytosol] + GSH [cytosol]. (reversible) (No11), encoded by GSTM4.
- 2.8935e-08 prot_O15217 [extracellular] + pmet_HMR_1384_REV [cytosol] -> 9-deoxy-delta12-PGD2 [cytosol] + GSH [cytosol]. (reversible) (No12), encoded by GSTA4.
- 2.8935e-08 prot_Q9Y2Q3 [extracellular] + pmet_HMR_1384_REV [cytosol] -> 9-deoxy-delta12-PGD2 [cytosol] + GSH [cytosol]. (reversible) (No13), encoded by GSTK1.
- 2.8935e-08 prot_P28161 [extracellular] + pmet_HMR_1384_REV [cytosol] -> 9-deoxy-delta12-PGD2 [cytosol] + GSH [cytosol]. (reversible) (No14), encoded by GSTM2.
- 2.0276e-07 prot_Q9H4Y5 [extracellular] + pmet_HMR_1384 [cytosol] -> S-(9-deoxy-delta12-PGD2)-glutathione [cytosol]. (No2), encoded by GSTO2.
- 2.0276e-07 prot_P09211 [extracellular] + pmet_HMR_1384 [cytosol] -> S-(9-deoxy-delta12-PGD2)-glutathione [cytosol]. (No3), encoded by GSTP1.
- 2.0276e-07 prot_Q99735 [extracellular] + pmet_HMR_1384 [cytosol] -> S-(9-deoxy-delta12-PGD2)-glutathione [cytosol]. (No4), encoded by MGST2.
- 2.0276e-07 prot_O43708 [extracellular] + pmet_HMR_1384 [cytosol] -> S-(9-deoxy-delta12-PGD2)-glutathione [cytosol]. (No5), encoded by GSTZ1.
- 2.0276e-07 prot_P0CG30 [extracellular] + pmet_HMR_1384 [cytosol] -> S-(9-deoxy-delta12-PGD2)-glutathione [cytosol]. (No6), encoded by GSTT2B.
- 2.0276e-07 prot_P21266 [extracellular] + pmet_HMR_1384 [cytosol] -> S-(9-deoxy-delta12-PGD2)-glutathione [cytosol]. (No7), encoded by GSTM3.
- 2.0276e-07 prot_O14880 [extracellular] + pmet_HMR_1384 [cytosol] -> S-(9-deoxy-delta12-PGD2)-glutathione [cytosol]. (No8), encoded by MGST3.
- 3.7037e-06 prot_O14684 [extracellular] + pmet_HMR_1384 [cytosol] -> S-(9-deoxy-delta12-PGD2)-glutathione [cytosol]. (No9), encoded by PTGES.
- 2.0276e-07 prot_P78417 [extracellular] + pmet_HMR_1384 [cytosol] -> S-(9-deoxy-delta12-PGD2)-glutathione [cytosol]. (No10), encoded by GSTO1.
- 2.0276e-07 prot_Q03013 [extracellular] + pmet_HMR_1384 [cytosol] -> S-(9-deoxy-delta12-PGD2)-glutathione [cytosol]. (No11), encoded by GSTM4.
- 2.0276e-07 prot_O15217 [extracellular] + pmet_HMR_1384 [cytosol] -> S-(9-deoxy-delta12-PGD2)-glutathione [cytosol]. (No12), encoded by GSTA4.
- 2.0276e-07 prot_Q9Y2Q3 [extracellular] + pmet_HMR_1384 [cytosol] -> S-(9-deoxy-delta12-PGD2)-glutathione [cytosol]. (No13), encoded by GSTK1.
- 2.0276e-07 prot_P28161 [extracellular] + pmet_HMR_1384 [cytosol] -> S-(9-deoxy-delta12-PGD2)-glutathione [cytosol]. (No14), encoded by GSTM2.
- 2.8935e-08 prot_Q9H4Y5 [extracellular] + pmet_HMR_1379_REV [cytosol] -> delta-12-prostaglandin J2 [cytosol] + GSH [cytosol]. (reversible) (No2), encoded by GSTO2.
- 2.8935e-08 prot_P09211 [extracellular] + pmet_HMR_1379_REV [cytosol] -> delta-12-prostaglandin J2 [cytosol] + GSH [cytosol]. (reversible) (No3), encoded by GSTP1.
- 2.8935e-08 prot_Q99735 [extracellular] + pmet_HMR_1379_REV [cytosol] -> delta-12-prostaglandin J2 [cytosol] + GSH [cytosol]. (reversible) (No4), encoded by MGST2.
- 2.8935e-08 prot_O43708 [extracellular] + pmet_HMR_1379_REV [cytosol] -> delta-12-prostaglandin J2 [cytosol] + GSH [cytosol]. (reversible) (No5), encoded by GSTZ1.
- 2.8935e-08 prot_P0CG30 [extracellular] + pmet_HMR_1379_REV [cytosol] -> delta-12-prostaglandin J2 [cytosol] + GSH [cytosol]. (reversible) (No6), encoded by GSTT2B.
- 2.8935e-08 prot_P21266 [extracellular] + pmet_HMR_1379_REV [cytosol] -> delta-12-prostaglandin J2 [cytosol] + GSH [cytosol]. (reversible) (No7), encoded by GSTM3.
- 2.8935e-08 prot_O14880 [extracellular] + pmet_HMR_1379_REV [cytosol] -> delta-12-prostaglandin J2 [cytosol] + GSH [cytosol]. (reversible) (No8), encoded by MGST3.
- 3.7037e-06 prot_O14684 [extracellular] + pmet_HMR_1379_REV [cytosol] -> delta-12-prostaglandin J2 [cytosol] + GSH [cytosol]. (reversible) (No9), encoded by PTGES.
- 2.8935e-08 prot_P78417 [extracellular] + pmet_HMR_1379_REV [cytosol] -> delta-12-prostaglandin J2 [cytosol] + GSH [cytosol]. (reversible) (No10), encoded by GSTO1.
- 2.8935e-08 prot_Q03013 [extracellular] + pmet_HMR_1379_REV [cytosol] -> delta-12-prostaglandin J2 [cytosol] + GSH [cytosol]. (reversible) (No11), encoded by GSTM4.
- 2.8935e-08 prot_O15217 [extracellular] + pmet_HMR_1379_REV [cytosol] -> delta-12-prostaglandin J2 [cytosol] + GSH [cytosol]. (reversible) (No12), encoded by GSTA4.
- 2.8935e-08 prot_Q9Y2Q3 [extracellular] + pmet_HMR_1379_REV [cytosol] -> delta-12-prostaglandin J2 [cytosol] + GSH [cytosol]. (reversible) (No13), encoded by GSTK1.
- 2.8935e-08 prot_P28161 [extracellular] + pmet_HMR_1379_REV [cytosol] -> delta-12-prostaglandin J2 [cytosol] + GSH [cytosol]. (reversible) (No14), encoded by GSTM2.
- 2.0276e-07 prot_Q9H4Y5 [extracellular] + pmet_HMR_1379 [cytosol] -> S-(9-deoxy-delta9,12-PGD2)-glutathione [cytosol]. (No2), encoded by GSTO2.
- 2.0276e-07 prot_P09211 [extracellular] + pmet_HMR_1379 [cytosol] -> S-(9-deoxy-delta9,12-PGD2)-glutathione [cytosol]. (No3), encoded by GSTP1.
- 2.0276e-07 prot_Q99735 [extracellular] + pmet_HMR_1379 [cytosol] -> S-(9-deoxy-delta9,12-PGD2)-glutathione [cytosol]. (No4), encoded by MGST2.
- 2.0276e-07 prot_O43708 [extracellular] + pmet_HMR_1379 [cytosol] -> S-(9-deoxy-delta9,12-PGD2)-glutathione [cytosol]. (No5), encoded by GSTZ1.
- 2.0276e-07 prot_P0CG30 [extracellular] + pmet_HMR_1379 [cytosol] -> S-(9-deoxy-delta9,12-PGD2)-glutathione [cytosol]. (No6), encoded by GSTT2B.
- 2.0276e-07 prot_P21266 [extracellular] + pmet_HMR_1379 [cytosol] -> S-(9-deoxy-delta9,12-PGD2)-glutathione [cytosol]. (No7), encoded by GSTM3.
- 2.0276e-07 prot_O14880 [extracellular] + pmet_HMR_1379 [cytosol] -> S-(9-deoxy-delta9,12-PGD2)-glutathione [cytosol]. (No8), encoded by MGST3.
- 3.7037e-06 prot_O14684 [extracellular] + pmet_HMR_1379 [cytosol] -> S-(9-deoxy-delta9,12-PGD2)-glutathione [cytosol]. (No9), encoded by PTGES.
- 2.0276e-07 prot_P78417 [extracellular] + pmet_HMR_1379 [cytosol] -> S-(9-deoxy-delta9,12-PGD2)-glutathione [cytosol]. (No10), encoded by GSTO1.
- 2.0276e-07 prot_Q03013 [extracellular] + pmet_HMR_1379 [cytosol] -> S-(9-deoxy-delta9,12-PGD2)-glutathione [cytosol]. (No11), encoded by GSTM4.
- 2.0276e-07 prot_O15217 [extracellular] + pmet_HMR_1379 [cytosol] -> S-(9-deoxy-delta9,12-PGD2)-glutathione [cytosol]. (No12), encoded by GSTA4.
- 2.0276e-07 prot_Q9Y2Q3 [extracellular] + pmet_HMR_1379 [cytosol] -> S-(9-deoxy-delta9,12-PGD2)-glutathione [cytosol]. (No13), encoded by GSTK1.
- 2.0276e-07 prot_P28161 [extracellular] + pmet_HMR_1379 [cytosol] -> S-(9-deoxy-delta9,12-PGD2)-glutathione [cytosol]. (No14), encoded by GSTM2.
- H2O + prostaglandin A2 -> pmet_HMR_1321 in the cytosol. (arm), encoded by RPP14 or SCARF2.
- pmet_HMR_1321 [cytosol] + 0.00021368 prot_O95059 [extracellular] -> prostaglandin E2 [cytosol]. (No1), encoded by RPP14.
- prostaglandin E2 -> pmet_HMR_1321_REV in the cytosol. (reversible) (arm), encoded by RPP14 or SCARF2.
- 0.00021368 prot_O95059 [extracellular] + pmet_HMR_1321_REV [cytosol] -> H2O [cytosol] + prostaglandin A2 [cytosol]. (reversible) (No1), encoded by RPP14.
- 0.00021368 prot_Q96GP6 [extracellular] + pmet_HMR_1321_REV [cytosol] -> H2O [cytosol] + prostaglandin A2 [cytosol]. (reversible) (No2), encoded by SCARF2.
- pmet_HMR_1321 [cytosol] + 0.00021368 prot_Q96GP6 [extracellular] -> prostaglandin E2 [cytosol]. (No2), encoded by SCARF2.
- 2.8935e-08 prot_Q9H4Y5 [extracellular] + pmet_HMR_1370_REV [cytosol] -> GSH [cytosol] + prostaglandin A2 [cytosol]. (reversible) (No2), encoded by GSTO2.
- 2.8935e-08 prot_P09211 [extracellular] + pmet_HMR_1370_REV [cytosol] -> GSH [cytosol] + prostaglandin A2 [cytosol]. (reversible) (No3), encoded by GSTP1.
- 2.8935e-08 prot_Q99735 [extracellular] + pmet_HMR_1370_REV [cytosol] -> GSH [cytosol] + prostaglandin A2 [cytosol]. (reversible) (No4), encoded by MGST2.
- 2.8935e-08 prot_O43708 [extracellular] + pmet_HMR_1370_REV [cytosol] -> GSH [cytosol] + prostaglandin A2 [cytosol]. (reversible) (No5), encoded by GSTZ1.
- 2.8935e-08 prot_P0CG30 [extracellular] + pmet_HMR_1370_REV [cytosol] -> GSH [cytosol] + prostaglandin A2 [cytosol]. (reversible) (No6), encoded by GSTT2B.
- 2.8935e-08 prot_P21266 [extracellular] + pmet_HMR_1370_REV [cytosol] -> GSH [cytosol] + prostaglandin A2 [cytosol]. (reversible) (No7), encoded by GSTM3.
- 2.8935e-08 prot_O14880 [extracellular] + pmet_HMR_1370_REV [cytosol] -> GSH [cytosol] + prostaglandin A2 [cytosol]. (reversible) (No8), encoded by MGST3.
- 3.7037e-06 prot_O14684 [extracellular] + pmet_HMR_1370_REV [cytosol] -> GSH [cytosol] + prostaglandin A2 [cytosol]. (reversible) (No9), encoded by PTGES.
- 2.8935e-08 prot_P78417 [extracellular] + pmet_HMR_1370_REV [cytosol] -> GSH [cytosol] + prostaglandin A2 [cytosol]. (reversible) (No10), encoded by GSTO1.
- 2.8935e-08 prot_Q03013 [extracellular] + pmet_HMR_1370_REV [cytosol] -> GSH [cytosol] + prostaglandin A2 [cytosol]. (reversible) (No11), encoded by GSTM4.
- 2.8935e-08 prot_O15217 [extracellular] + pmet_HMR_1370_REV [cytosol] -> GSH [cytosol] + prostaglandin A2 [cytosol]. (reversible) (No12), encoded by GSTA4.
- 2.8935e-08 prot_Q9Y2Q3 [extracellular] + pmet_HMR_1370_REV [cytosol] -> GSH [cytosol] + prostaglandin A2 [cytosol]. (reversible) (No13), encoded by GSTK1.
- 2.8935e-08 prot_P28161 [extracellular] + pmet_HMR_1370_REV [cytosol] -> GSH [cytosol] + prostaglandin A2 [cytosol]. (reversible) (No14), encoded by GSTM2.
- 2.0276e-07 prot_Q9H4Y5 [extracellular] + pmet_HMR_1370 [cytosol] -> S-(PGA2)-glutathione [cytosol]. (No2), encoded by GSTO2.
- 2.0276e-07 prot_P09211 [extracellular] + pmet_HMR_1370 [cytosol] -> S-(PGA2)-glutathione [cytosol]. (No3), encoded by GSTP1.
- 2.0276e-07 prot_Q99735 [extracellular] + pmet_HMR_1370 [cytosol] -> S-(PGA2)-glutathione [cytosol]. (No4), encoded by MGST2.
- 2.0276e-07 prot_O43708 [extracellular] + pmet_HMR_1370 [cytosol] -> S-(PGA2)-glutathione [cytosol]. (No5), encoded by GSTZ1.
- 2.0276e-07 prot_P0CG30 [extracellular] + pmet_HMR_1370 [cytosol] -> S-(PGA2)-glutathione [cytosol]. (No6), encoded by GSTT2B.
- 2.0276e-07 prot_P21266 [extracellular] + pmet_HMR_1370 [cytosol] -> S-(PGA2)-glutathione [cytosol]. (No7), encoded by GSTM3.
- 2.0276e-07 prot_O14880 [extracellular] + pmet_HMR_1370 [cytosol] -> S-(PGA2)-glutathione [cytosol]. (No8), encoded by MGST3.
- 3.7037e-06 prot_O14684 [extracellular] + pmet_HMR_1370 [cytosol] -> S-(PGA2)-glutathione [cytosol]. (No9), encoded by PTGES.
- 2.0276e-07 prot_P78417 [extracellular] + pmet_HMR_1370 [cytosol] -> S-(PGA2)-glutathione [cytosol]. (No10), encoded by GSTO1.
- 2.0276e-07 prot_Q03013 [extracellular] + pmet_HMR_1370 [cytosol] -> S-(PGA2)-glutathione [cytosol]. (No11), encoded by GSTM4.
- 2.0276e-07 prot_O15217 [extracellular] + pmet_HMR_1370 [cytosol] -> S-(PGA2)-glutathione [cytosol]. (No12), encoded by GSTA4.
- 2.0276e-07 prot_Q9Y2Q3 [extracellular] + pmet_HMR_1370 [cytosol] -> S-(PGA2)-glutathione [cytosol]. (No13), encoded by GSTK1.
- 2.0276e-07 prot_P28161 [extracellular] + pmet_HMR_1370 [cytosol] -> S-(PGA2)-glutathione [cytosol]. (No14), encoded by GSTM2.
- 2.8935e-08 prot_Q9H4Y5 [extracellular] + pmet_HMR_1367_REV [cytosol] -> GSH [cytosol] + prostaglandin J2 [cytosol]. (reversible) (No2), encoded by GSTO2.
- 2.8935e-08 prot_P09211 [extracellular] + pmet_HMR_1367_REV [cytosol] -> GSH [cytosol] + prostaglandin J2 [cytosol]. (reversible) (No3), encoded by GSTP1.
- 2.8935e-08 prot_Q99735 [extracellular] + pmet_HMR_1367_REV [cytosol] -> GSH [cytosol] + prostaglandin J2 [cytosol]. (reversible) (No4), encoded by MGST2.
- 2.8935e-08 prot_O43708 [extracellular] + pmet_HMR_1367_REV [cytosol] -> GSH [cytosol] + prostaglandin J2 [cytosol]. (reversible) (No5), encoded by GSTZ1.
- 2.8935e-08 prot_P0CG30 [extracellular] + pmet_HMR_1367_REV [cytosol] -> GSH [cytosol] + prostaglandin J2 [cytosol]. (reversible) (No6), encoded by GSTT2B.
- 2.8935e-08 prot_P21266 [extracellular] + pmet_HMR_1367_REV [cytosol] -> GSH [cytosol] + prostaglandin J2 [cytosol]. (reversible) (No7), encoded by GSTM3.
- 2.8935e-08 prot_O14880 [extracellular] + pmet_HMR_1367_REV [cytosol] -> GSH [cytosol] + prostaglandin J2 [cytosol]. (reversible) (No8), encoded by MGST3.
- 3.7037e-06 prot_O14684 [extracellular] + pmet_HMR_1367_REV [cytosol] -> GSH [cytosol] + prostaglandin J2 [cytosol]. (reversible) (No9), encoded by PTGES.
- 2.8935e-08 prot_P78417 [extracellular] + pmet_HMR_1367_REV [cytosol] -> GSH [cytosol] + prostaglandin J2 [cytosol]. (reversible) (No10), encoded by GSTO1.
- 2.8935e-08 prot_Q03013 [extracellular] + pmet_HMR_1367_REV [cytosol] -> GSH [cytosol] + prostaglandin J2 [cytosol]. (reversible) (No11), encoded by GSTM4.
- 2.8935e-08 prot_O15217 [extracellular] + pmet_HMR_1367_REV [cytosol] -> GSH [cytosol] + prostaglandin J2 [cytosol]. (reversible) (No12), encoded by GSTA4.
- 3.858e-09 prot_P42330 [extracellular] + pmet_HMR_1367_REV [cytosol] -> GSH [cytosol] + prostaglandin J2 [cytosol]. (reversible) (No13), encoded by AKR1C3.
- 2.8935e-08 prot_Q9Y2Q3 [extracellular] + pmet_HMR_1367_REV [cytosol] -> GSH [cytosol] + prostaglandin J2 [cytosol]. (reversible) (No14), encoded by GSTK1.
- 2.8935e-08 prot_P28161 [extracellular] + pmet_HMR_1367_REV [cytosol] -> GSH [cytosol] + prostaglandin J2 [cytosol]. (reversible) (No15), encoded by GSTM2.
- 2.0276e-07 prot_Q9H4Y5 [extracellular] + pmet_HMR_1367 [cytosol] -> S-(PGJ2)-glutathione [cytosol]. (No2), encoded by GSTO2.
- 2.0276e-07 prot_P09211 [extracellular] + pmet_HMR_1367 [cytosol] -> S-(PGJ2)-glutathione [cytosol]. (No3), encoded by GSTP1.
- 2.0276e-07 prot_Q99735 [extracellular] + pmet_HMR_1367 [cytosol] -> S-(PGJ2)-glutathione [cytosol]. (No4), encoded by MGST2.
- 2.0276e-07 prot_O43708 [extracellular] + pmet_HMR_1367 [cytosol] -> S-(PGJ2)-glutathione [cytosol]. (No5), encoded by GSTZ1.
- 2.0276e-07 prot_P0CG30 [extracellular] + pmet_HMR_1367 [cytosol] -> S-(PGJ2)-glutathione [cytosol]. (No6), encoded by GSTT2B.
- 2.0276e-07 prot_P21266 [extracellular] + pmet_HMR_1367 [cytosol] -> S-(PGJ2)-glutathione [cytosol]. (No7), encoded by GSTM3.
- 2.0276e-07 prot_O14880 [extracellular] + pmet_HMR_1367 [cytosol] -> S-(PGJ2)-glutathione [cytosol]. (No8), encoded by MGST3.
- 3.7037e-06 prot_O14684 [extracellular] + pmet_HMR_1367 [cytosol] -> S-(PGJ2)-glutathione [cytosol]. (No9), encoded by PTGES.
- 2.0276e-07 prot_P78417 [extracellular] + pmet_HMR_1367 [cytosol] -> S-(PGJ2)-glutathione [cytosol]. (No10), encoded by GSTO1.
- 2.0276e-07 prot_Q03013 [extracellular] + pmet_HMR_1367 [cytosol] -> S-(PGJ2)-glutathione [cytosol]. (No11), encoded by GSTM4.
- 2.0276e-07 prot_O15217 [extracellular] + pmet_HMR_1367 [cytosol] -> S-(PGJ2)-glutathione [cytosol]. (No12), encoded by GSTA4.
- 0.00019841 prot_P42330 [extracellular] + pmet_HMR_1367 [cytosol] -> S-(PGJ2)-glutathione [cytosol]. (No13), encoded by AKR1C3.
- 2.0276e-07 prot_Q9Y2Q3 [extracellular] + pmet_HMR_1367 [cytosol] -> S-(PGJ2)-glutathione [cytosol]. (No14), encoded by GSTK1.
- 2.0276e-07 prot_P28161 [extracellular] + pmet_HMR_1367 [cytosol] -> S-(PGJ2)-glutathione [cytosol]. (No15), encoded by GSTM2.
- H+ [cytosol] + NADPH [cytosol] + prostaglandin D2 [cytosol] + 0.0036075 prot_P42330 [extracellular] -> NADP+ [cytosol] + prostaglandin F2alpha [cytosol]. (No1), encoded by AKR1C3.
- NAD+ [cytosol] + prostaglandin F2alpha [cytosol] + 1.5288e-07 prot_P42330 [extracellular] -> H+ [cytosol] + NADH [cytosol] + prostaglandin H2 [cytosol]. (No1), encoded by AKR1C3.
- prostaglandin H2 -> pmet_HMR_1312 in the cytosol. (arm), encoded by PTGES3 or PTGES2 or PTGES.
- 5.5556e-06 prot_Q15185 [extracellular] + pmet_HMR_1312 [cytosol] -> prostaglandin E2 [cytosol]. (No1), encoded by PTGES3.
- 5.5556e-06 prot_Q9H7Z7 [extracellular] + pmet_HMR_1312 [cytosol] -> prostaglandin E2 [cytosol]. (No2), encoded by PTGES2.
- 5.5556e-06 prot_O14684 [extracellular] + pmet_HMR_1312 [cytosol] -> prostaglandin E2 [cytosol]. (No3), encoded by PTGES.
- prostaglandin H2 [cytosol] + 0.00010522 prot_P41222 [extracellular] -> prostaglandin D2 [cytosol]. (No1), encoded by PTGDS.
- prostaglandin H2 [cytosol] + 1.025e-05 prot_P24557 [extracellular] -> 12(S)-HHT [cytosol] + H+ [cytosol] + malonic-dialdehyde [cytosol]. (reversible) (No1), encoded by TBXAS1.
- 12(S)-HHT [cytosol] + H+ [cytosol] + malonic-dialdehyde [cytosol] + 4.6764e-06 prot_P24557 [extracellular] -> prostaglandin H2 [cytosol]. (No1), encoded by TBXAS1.
- NADP+ [cytosol] + prostaglandin F2alpha [cytosol] + 1.1067e-06 prot_P42330 [extracellular] -> H+ [cytosol] + NADPH [cytosol] + prostaglandin H2 [cytosol]. (No1), encoded by AKR1C3.
- NADP+ + prostaglandin F2alpha -> pmet_HMR_1327 in the cytosol. (arm), encoded by DHRS4 or CBR1 or CBR3 or AKR1C3.
- 1.1431e-06 prot_Q9BTZ2 [extracellular] + pmet_HMR_1327 [cytosol] -> H+ [cytosol] + NADPH [cytosol] + prostaglandin E2 [cytosol]. (No1), encoded by DHRS4.
- 1.1431e-06 prot_P16152 [extracellular] + pmet_HMR_1327 [cytosol] -> H+ [cytosol] + NADPH [cytosol] + prostaglandin E2 [cytosol]. (No2), encoded by CBR1.
- 1.1431e-06 prot_O75828 [extracellular] + pmet_HMR_1327 [cytosol] -> H+ [cytosol] + NADPH [cytosol] + prostaglandin E2 [cytosol]. (No3), encoded by CBR3.
- 1.1067e-06 prot_P42330 [extracellular] + pmet_HMR_1327 [cytosol] -> H+ [cytosol] + NADPH [cytosol] + prostaglandin E2 [cytosol]. (No4), encoded by AKR1C3.
- NADP+ [cytosol] + prostaglandin F2alpha [cytosol] + 1.1067e-06 prot_P42330 [extracellular] -> H+ [cytosol] + NADPH [cytosol] + prostaglandin D2 [cytosol]. (reversible) (No1), encoded by AKR1C3.
- arachidonate [cytosol] + ethanolamine [cytosol] + 3.0864e-05 prot_O00519 [extracellular] -> anandamide [cytosol] + H2O [cytosol]. (No1), encoded by FAAH.
- 2-arachidonoylglycerol [cytosol] + H2O [cytosol] + 3.0864e-05 prot_O00519 [extracellular] -> arachidonate [cytosol] + glycerol [cytosol] + H+ [cytosol]. (No1), encoded by FAAH.
- arachidonate [cytosol] + glycerol [cytosol] + H+ [cytosol] + 3.0864e-05 prot_O00519 [extracellular] -> 2-arachidonoylglycerol [cytosol] + H2O [cytosol]. (reversible) (No1), encoded by FAAH.
- 2-arachidonoylglycerol [cytosol] + O2 [cytosol] + 5.2659e-08 prot_P35354 [extracellular] -> 12-hydroperoxyeicosatetraenoate-glyceryl-ester [cytosol]. (No1), encoded by PTGS2.

Subsystem: Prostaglandin biosynthesis